L-homoserine biosynthesis in an organism or community that the file does not name
Subsystem of C_acetobutylicum (DriesClose/Validation-PaRMMoSaHN), a genome-scale metabolic model of an organism or community that the file does not name. It holds 4 reactions and 4 genes.

- ATP + L-Aspartate <=> ADP + 4-Phospho-L-aspartate in the cytosol. ATP:L-aspartate 4-phosphotransferase (EC 2.7.2.4), encoded by BCPNCO_09345.
- Phosphate + NADP + L-Aspartate4-semialdehyde <=> H+ + NADPH + 4-Phospho-L-aspartate in the cytosol. L-Aspartate-4-semialdehyde:NADP+ oxidoreductase (phosphorylating) (EC 1.2.1.11), encoded by BCPNCO_00135 or BCPNCO_03090.
- H+ + NADH + L-Aspartate4-semialdehyde => NAD + L-Homoserine in the cytosol. L-Homoserine:NAD+ oxidoreductase (EC 1.1.1.3), encoded by BCPNCO_05280.
- H+ + NADPH + L-Aspartate4-semialdehyde => NADP + L-Homoserine in the cytosol. L-Homoserine:NADP+ oxidoreductase (EC 1.1.1.3), encoded by BCPNCO_05280.